A KEGG organism pathway
Organism: Athene noctua (little owl) (Eukaryotes > Animals > Birds > Strigiformes)
Projected from a reference pathway through KEGG orthologs, so not all of it need apply to this organism.
Only part of this genome's gene assignments is listed here. (part 7 of 9)

[Further reactions]
dCDP <=> dCMP. ATP + dCMP <=> ADP + dCDP (R01665, EC 2.7.4.14). Catalysed by UMP-CMP kinase: CMPK1.
Links Enzyme N6-(lipoyl)lysine + 4-Methyl-2-oxopentanoate and [Dihydrolipoyllysine-residue (2-methylpropanoyl)transferase] S-(3-methylbutanoyl)dihydrolipoyllysine. 4-Methyl-2-oxopentanoate + Enzyme N6-(lipoyl)lysine <=> [Dihydrolipoyllysine-residue (2-methylpropanoyl)transferase] S-(3-methylbutanoyl)dihydrolipoyllysine + CO2 (R01702, EC 1.2.4.4). Catalysed by 2-oxoisovalerate dehydrogenase E1 component subunit alpha: BCKDHA.
L-Arginine <=> N(omega)-Hydroxyarginine. L-Arginine + Oxygen + NADPH + H+ <=> N(omega)-Hydroxyarginine + NADP+ + H2O (R00558, EC 1.14.13.39). Catalysed by nitric-oxide synthase, brain: NOS1 (141967217); nitric-oxide synthase, inducible: NOS2 (141968410); nitric-oxide synthase, endothelial: NOS3 (141958162).
N(omega)-Hydroxyarginine <=> Nitric oxide. NADPH + 2 N(omega)-Hydroxyarginine + 2 Oxygen + H+ <=> NADP+ + 2 Nitric oxide + 2 L-Citrulline + 2 H2O (R00111, EC 1.14.13.39). Catalysed by nitric-oxide synthase, brain: NOS1; nitric-oxide synthase, inducible: NOS2; nitric-oxide synthase, endothelial: NOS3.
4-Guanidinobutanoate <=> 4-Aminobutanoate. L-Arginine + 4-Aminobutanoate <=> L-Ornithine + 4-Guanidinobutanoate (R01989, EC 2.1.4.1). Catalysed by glycine amidinotransferase: GATM.
4-Aminobutanoate <=> Homocarnosine. Homocarnosine + H2O <=> 4-Aminobutanoate + L-Histidine (R01992, EC 3.4.13.18, 3.4.13.20). Catalysed by beta-Ala-His dipeptidase: CNDP1; cytosolic nonspecific dipeptidase: CNDP2.
D-Arginine <=> 5-Guanidino-2-oxopentanoate. D-Arginine + H2O + Oxygen <=> 5-Guanidino-2-oxopentanoate + Ammonia + Hydrogen peroxide (R02923, EC 1.4.3.3). Catalysed by D-amino-acid oxidase: DAO.
L-Citrulline <=> L-Arginine. 2 L-Arginine + 4 Oxygen + 3 NADPH + 3 H+ <=> 2 Nitric oxide + 2 L-Citrulline + 3 NADP+ + 4 H2O (R00557, EC 1.14.13.39). Catalysed by nitric-oxide synthase, brain: NOS1; nitric-oxide synthase, inducible: NOS2; nitric-oxide synthase, endothelial: NOS3.
Pyridoxamine phosphate <=> Pyridoxamine. ATP + Pyridoxamine <=> ADP + Pyridoxamine phosphate (R02493, EC 2.7.1.35). Catalysed by pyridoxine kinase: PDXK.
Pyridoxamine phosphate <=> Pyridoxamine. Pyridoxamine + Orthophosphate <=> Pyridoxamine phosphate + H2O (R02494, EC 3.1.3.74). Catalysed by pyridoxal phosphatase: PDXP; pyridoxal phosphate phosphatase PHOSPHO2: PHOSPHO2.
D-Gluconic acid <=> 6-Phospho-D-gluconate. ATP + D-Gluconic acid <=> ADP + 6-Phospho-D-gluconate (R01737, EC 2.7.1.12). Catalysed by gluconokinase: IDNK (141973342).
Tryptamine <=> Indole-3-acetaldehyde. Tryptamine + H2O + Oxygen <=> Indole-3-acetaldehyde + Ammonia + Hydrogen peroxide (R02173, EC 1.4.3.4). Catalysed by monoamine oxidase: 141960113, MAOB.
Pregnenolone <=> 3beta-Hydroxypregn-5-en-20-one sulfate. Pregnenolone + Sulfate <=> 3beta-Hydroxypregn-5-en-20-one sulfate + H2O (R08942, EC 3.1.6.2). Catalysed by steryl-sulfatase: STS.
Androstenedione <=> 5alpha-Androstane-3,17-dione. 5alpha-Androstane-3,17-dione + NADP+ <=> Androstenedione + NADPH + H+ (R10242, EC 1.3.1.22). Catalysed by 3-oxo-5-alpha-steroid 4-dehydrogenase 2: SRD5A2; 3-oxo-5-alpha-steroid 4-dehydrogenase 3 / polyprenol reductase: SRD5A3.
Androsterone <=> Androsterone glucuronide. Androsterone + UDP-glucuronate <=> Androsterone glucuronide + UDP (R02478, EC 2.4.1.17). Catalysed by glucuronosyltransferase: 141959719.
Dehydroepiandrosterone <=> Dehydroepiandrosterone sulfate. Dehydroepiandrosterone sulfate + H2O <=> Dehydroepiandrosterone + Sulfate (R03404, EC 3.1.6.2). Catalysed by steryl-sulfatase: STS.
Estrone <=> Estradiol-17beta. Estradiol-17beta + NAD+ <=> Estrone + NADH + H+ (R02352, EC 1.1.1.62). Catalysed by 17beta-estradiol 17-dehydrogenase: HSD17B1 (141970358); 17beta-estradiol 17-dehydrogenase / very-long-chain 3-oxoacyl-CoA reductase: HSD17B12 (141961982); 17beta-estradiol 17-dehydrogenase / 3alpha(17beta)-hydroxysteroid dehydrogenase (NAD+): HSD17B2.
Estriol <=> 16alpha-Hydroxyestrone. Estriol + NAD+ <=> 16alpha-Hydroxyestrone + NADH + H+ (R04681, EC 1.1.1.62). Catalysed by 17beta-estradiol 17-dehydrogenase: HSD17B1; 17beta-estradiol 17-dehydrogenase / very-long-chain 3-oxoacyl-CoA reductase: HSD17B12; 17beta-estradiol 17-dehydrogenase / 3alpha(17beta)-hydroxysteroid dehydrogenase (NAD+): HSD17B2.
Estriol <=> 16alpha-Hydroxyestrone. Estriol + NADP+ <=> 16alpha-Hydroxyestrone + NADPH + H+ (R04682, EC 1.1.1.62). Catalysed by 17beta-estradiol 17-dehydrogenase: HSD17B1; 17beta-estradiol 17-dehydrogenase / very-long-chain 3-oxoacyl-CoA reductase: HSD17B12; 17beta-estradiol 17-dehydrogenase / 3alpha(17beta)-hydroxysteroid dehydrogenase (NAD+): HSD17B2.
Estrone <=> Estradiol-17beta. Estradiol-17beta + NADP+ <=> Estrone + NADPH + H+ (R02353, EC 1.1.1.62). Catalysed by 17beta-estradiol 17-dehydrogenase: HSD17B1; 17beta-estradiol 17-dehydrogenase / very-long-chain 3-oxoacyl-CoA reductase: HSD17B12; 17beta-estradiol 17-dehydrogenase / 3alpha(17beta)-hydroxysteroid dehydrogenase (NAD+): HSD17B2.
Thymidine <=> dTMP. ATP + Thymidine <=> ADP + dTMP (R01567, EC 2.7.1.21). Catalysed by thymidine kinase: TK2 (141963889), TK1 (141967820).
dTMP <=> dTDP. dTDP + H2O <=> dTMP + Orthophosphate (R02092, EC 3.6.1.5). Catalysed by apyrase: ENTPD3, ENTPD1, 141968564, 141968565.
dTDP <=> dTTP. dTTP + H2O <=> dTDP + Orthophosphate (R02095, EC 3.6.1.5). Catalysed by apyrase: ENTPD3, ENTPD1, 141968564, 141968565.
dTTP <=> dTMP. dTTP + H2O <=> dTMP + Diphosphate (R11323, EC 3.6.1.9, 3.6.1.-). Catalysed by ectonucleotide pyrophosphatase/phosphodiesterase family member 1/3: ENPP1, ENPP3; putative bifunctional nucleoside triphosphate pyrophosphatase / methyltransferase: ASMTL.
Thymidine <=> dTMP. dTMP + H2O <=> Thymidine + Orthophosphate (R01569, EC 3.1.3.5, 3.1.3.89). Catalysed by 5'-nucleotidase: NT5C1B, NT5C2, 141965854, NT5M, NT5C, NT5C1A, 141971208; 5'-deoxynucleotidase: HDDC2; 5'-nucleotidase: NT5E.
iGb4-Cer + UDP-N-acetyl-D-galactosamine <=> (Gal)2 (GalNAc)2 (Glc)1 (Cer)1. UDP-N-acetyl-D-galactosamine + iGb4-Cer <=> UDP + G02977 (R11322, EC 2.4.1.88). Catalysed by globoside alpha-N-acetylgalactosaminyltransferase: GBGT1 (141968717).
Thomsen-Friedenreich antigen <=> Sialyl T antigen. CMP-N-acetylneuraminate + Thomsen-Friedenreich antigen <=> CMP + Sialyl T antigen (R05913, EC 2.4.3.4). Catalysed by beta-galactoside alpha-2,3-sialyltransferase (sialyltransferase 4A): ST3GAL1 (141957255); beta-galactoside alpha-2,3-sialyltransferase (sialyltransferase 4B): ST3GAL2 (141963768).
Sialyl T antigen <=> (Gal)1 (GalNAc)1 (Neu5Ac)2 (Ser/Thr)1. CMP-N-acetylneuraminate + Sialyl T antigen <=> CMP + G00027 (R05914, EC 2.4.3.7). Catalysed by N-acetylgalactosaminide alpha-2,6-sialyltransferase (sialyltransferase 7D): ST6GALNAC4 (141968660).
(GalNAc)1 (GlcNAc)1 (Ser/Thr)1 <=> (Gal)1 (GalNAc)1 (GlcNAc)1 (Ser/Thr)1. UDP-D-galactose + G00031 <=> UDP + G00032 (R07628, EC 2.4.1.-). Catalysed by beta-1,4-galactosyltransferase 5: B4GALT5.
Biotin <=> Biotinyl-5'-AMP. ATP + Biotin <=> Diphosphate + Biotinyl-5'-AMP (R01074, EC 6.3.4.10, 6.3.4.11, 6.3.4.15, 6.3.4.9). Catalysed by biotin---protein ligase: HLCS (141959495).
Biotinyl-5'-AMP <=> Holo-[carboxylase]. Biotinyl-5'-AMP + Apo-[carboxylase] <=> AMP + Holo-[carboxylase] (R05145, EC 6.3.4.10, 6.3.4.11, 6.3.4.15, 6.3.4.9). Catalysed by biotin---protein ligase: HLCS.
HCO3- <=> CO2. HCO3- + H+ <=> CO2 + H2O (R10092, EC 4.2.1.1). Catalysed by carbonic anhydrase: CA7 (141963563); carbonic anhydrase 2: 141957378; carbonic anhydrase 4: CA4 (141968235).
Maltose <=> D-Glucose. Maltose + H2O <=> 2 D-Glucose (R00028, EC 3.2.1.20). Catalysed by lysosomal alpha-glucosidase: 141966306, GAA; neutral alpha-glucosidase C: GANC.
S-Adenosyl-L-homocysteine <=> S-Adenosyl-L-methionine. S-Adenosyl-L-methionine + Glycine <=> S-Adenosyl-L-homocysteine + Sarcosine (R00367, EC 2.1.1.20). Catalysed by glycine N-methyltransferase: GNMT (141958408).
6-Pyruvoyltetrahydropterin <=> 6-Lactoyl-5,6,7,8-tetrahydropterin. 6-Lactoyl-5,6,7,8-tetrahydropterin + NADP+ <=> 6-Pyruvoyltetrahydropterin + NADPH + H+ (R04285, EC 1.1.1.184, 1.1.1.21). Catalysed by aldehyde reductase: 141958998, 141959002; carbonyl reductase 1: 141959467.
6-Lactoyl-5,6,7,8-tetrahydropterin <=> Tetrahydrobiopterin. Tetrahydrobiopterin + NADP+ <=> 6-Lactoyl-5,6,7,8-tetrahydropterin + NADPH + H+ (R01813, EC 1.1.1.153). Catalysed by sepiapterin reductase: SPR.
Tetrahydrobiopterin <=> Dihydrobiopterin. Dihydrobiopterin + NADH + H+ <=> Tetrahydrobiopterin + NAD+ (R01793, EC 1.5.1.34). Catalysed by dihydropteridine reductase: QDPR (141960027).
7,8-Dihydrobiopterin <=> Sepiapterin. 7,8-Dihydrobiopterin + NADP+ <=> Sepiapterin + NADPH + H+ (R02975, EC 1.1.1.153, 1.1.1.184). Catalysed by sepiapterin reductase: SPR; carbonyl reductase 1: 141959467.
Tetrahydrobiopterin <=> Dihydrobiopterin. Dihydrobiopterin + NADPH + H+ <=> Tetrahydrobiopterin + NADP+ (R01794, EC 1.5.1.34). Catalysed by dihydropteridine reductase: QDPR.
4a-Hydroxytetrahydrobiopterin <=> Dihydrobiopterin. 4a-Hydroxytetrahydrobiopterin <=> Dihydrobiopterin + H2O (R04734, EC 4.2.1.96). Catalysed by 4a-hydroxytetrahydrobiopterin dehydratase: PCBD2 (141964939), PCBD1 (141968966).
Tetrahydrobiopterin <=> 4a-Hydroxytetrahydrobiopterin. L-Tyrosine + Tetrahydrobiopterin + Oxygen <=> 3,4-Dihydroxy-L-phenylalanine + 4a-Hydroxytetrahydrobiopterin (R07212, EC 1.14.16.2). Catalysed by tyrosine 3-monooxygenase: 141958365, TH.
Tetrahydrobiopterin <=> 4a-Hydroxytetrahydrobiopterin. L-Tryptophan + Tetrahydrobiopterin + Oxygen <=> 5-Hydroxy-L-tryptophan + 4a-Hydroxytetrahydrobiopterin (R07213, EC 1.14.16.4). Catalysed by tryptophan 5-monooxygenase: TPH2, TPH1.
Tetrahydrobiopterin <=> 6-(1'-Hydroxy-2'-oxopropyl)-tetrahydropterin. Tetrahydrobiopterin + NADP+ <=> 6-(1'-Hydroxy-2'-oxopropyl)-tetrahydropterin + NADPH + H+ (R11764, EC 1.1.1.21). Catalysed by aldehyde reductase: 141958998, 141959002.
6-(1'-Hydroxy-2'-oxopropyl)-tetrahydropterin <=> 6-Pyruvoyltetrahydropterin. 6-(1'-Hydroxy-2'-oxopropyl)-tetrahydropterin + NADP+ <=> 6-Pyruvoyltetrahydropterin + NADPH + H+ (R11763, EC 1.1.1.153). Catalysed by sepiapterin reductase: SPR.
N-Acetylneuraminate <=> N-Acetyl-D-mannosamine. N-Acetylneuraminate <=> N-Acetyl-D-mannosamine + Pyruvate (R01811, EC 4.1.3.3). Catalysed by N-acetylneuraminate lyase: NPL (141960846).
Tyramine <=> 4-Hydroxyphenylacetaldehyde. Tyramine + H2O + Oxygen <=> 4-Hydroxyphenylacetaldehyde + Ammonia + Hydrogen peroxide (R02382, EC 1.4.3.21, 1.4.3.4). Catalysed by monoamine oxidase: 141960113, MAOB; primary-amine oxidase: AOC2, AOC3.
1,3-Diaminopropane <=> 3-Aminopropanal. 1,3-Diaminopropane + Oxygen + H2O <=> 3-Aminopropanal + Ammonia + Hydrogen peroxide (R03139, EC 1.4.3.21). Catalysed by primary-amine oxidase: AOC2, AOC3.
Sphinganine <=> Sphinganine 1-phosphate. ATP + Sphinganine <=> ADP + Sphinganine 1-phosphate (R02976, EC 2.7.1.91). Catalysed by sphingosine kinase: SPHK1.
Sphinganine 1-phosphate <=> Ethanolamine phosphate. Sphinganine 1-phosphate <=> Ethanolamine phosphate + Hexadecanal (R02464, EC 4.1.2.27). Catalysed by sphinganine-1-phosphate aldolase: SGPL1.
Ethanolamine phosphate <=> Acetaldehyde. Ethanolamine phosphate + H2O <=> Acetaldehyde + Ammonia + Orthophosphate (R00748, EC 4.2.3.2). Catalysed by ethanolamine-phosphate phospho-lyase: ETNPPL (141960278).
Sphinganine <=> Dihydroceramide. Dihydroceramide + H2O <=> Fatty acid + Sphinganine (R06518, EC 3.5.1.23). Catalysed by dihydroceramidase: ACER3 (141966166); acid ceramidase: ASAH1; neutral ceramidase: 141969004.
Sphinganine <=> Sphinganine 1-phosphate. Sphinganine 1-phosphate + H2O <=> Sphinganine + Orthophosphate (R06520, EC 3.1.3.4). Catalysed by phospholipid phosphatase: PLPP3, PLPP2, PLPP1; sphingosine-1-phosphate phosphatase 1: SGPP1 (141961688); sphingosine-1-phosphate phosphotase 2: SGPP2 (141963066).
Phytosphingosine <=> Phytoceramide. Phytoceramide + H2O <=> Fatty acid + Phytosphingosine (R06528, EC 3.5.1.23). Catalysed by acid ceramidase: ASAH1; neutral ceramidase: 141969004.
N-Acylsphingosine <=> Ceramide 1-phosphate. ATP + N-Acylsphingosine <=> ADP + Ceramide 1-phosphate (R01495, EC 2.7.1.138). Catalysed by ceramide kinase: CERK (141959352).
N-Acylsphingosine <=> Sphingosine. Acyl-CoA + Sphingosine <=> CoA + N-Acylsphingosine (R01496, EC 2.3.1.297, 2.3.1.298, 2.3.1.299). Catalysed by sphingoid base N-stearoyltransferase: CERS1; very-long-chain ceramide synthase / ultra-long-chain ceramide synthase: CERS3.
Sphingosine <=> Psychosine. UDP-alpha-D-galactose + Sphingosine <=> UDP + Psychosine (R01928, EC 2.4.1.47). Catalysed by ceramide galactosyltransferase: UGT8, 141961434.
Sphingosine <=> Sphingosine 1-phosphate. Sphingosine 1-phosphate + H2O <=> Sphingosine + Orthophosphate (R06521, EC 3.1.3.4). Catalysed by phospholipid phosphatase: PLPP3, PLPP2, PLPP1; sphingosine-1-phosphate phosphatase 1: SGPP1; sphingosine-1-phosphate phosphotase 2: SGPP2.
Sphingosine <=> Psychosine. Psychosine + H2O <=> D-Galactose + Sphingosine (R13179, EC 3.2.1.46). Catalysed by galactosylceramidase: GALC (141962234).
N-Acylsphingosine <=> Glucosylceramide. Glucosylceramide + H2O <=> D-Glucose + N-Acylsphingosine (R01498, EC 3.2.1.45). Catalysed by non-lysosomal glucosylceramidase: GBA2 (141973208).
N-Acylsphingosine <=> Sphingomyelin. Sphingomyelin + H2O <=> N-Acylsphingosine + Choline phosphate (R02541, EC 3.1.4.12). Catalysed by sphingomyelin phosphodiesterase: SMPD1 (141974102); sphingomyelin phosphodiesterase 2: SMPD2 (141969644); sphingomyelin phosphodiesterase 3: SMPD3 (141963937); sphingomyelin phosphodiesterase 4: SMPD4 (141967476).
N-Acylsphingosine <=> Galactosylceramide. Galactosylceramide + H2O <=> D-Galactose + N-Acylsphingosine (R03617, EC 3.2.1.46). Catalysed by galactosylceramidase: GALC.
Galactosylceramide <=> GM4. Galactosylceramide + N-Acetylneuraminate <=> GM4 + H2O (R04018, EC 3.2.1.18). Catalysed by sialidase-2/3/4: NEU2 (141962980), NEU4 (141963047).
Galactosylceramide <=> Sulfatide. Sulfatide + H2O <=> Galactosylceramide + Sulfate (R04856, EC 3.1.6.8). Catalysed by arylsulfatase A: ARSA (141959494).
N-Acylsphingosine <=> Ceramide 1-phosphate. Ceramide 1-phosphate + H2O <=> N-Acylsphingosine + Orthophosphate (R06522, EC 3.1.3.4). Catalysed by phospholipid phosphatase: PLPP3, PLPP2, PLPP1; sphingosine-1-phosphate phosphatase 1: SGPP1; sphingosine-1-phosphate phosphotase 2: SGPP2.
N-Acylsphingosine <=> Sphingomyelin. N-Acylsphingosine + Phosphatidylcholine <=> Sphingomyelin + 1,2-Diacyl-sn-glycerol (R08969, EC 2.7.8.27). Catalysed by sphingomyelin synthase / ceramide phosphoethanolamine synthase / phosphatidylethanolamine phospholipase C: SGMS2 (141960284), SGMS1 (141969022).
S-(Hydroxymethyl)glutathione <=> S-Formylglutathione. S-(Hydroxymethyl)glutathione + NAD+ <=> S-Formylglutathione + NADH + H+ (R06983, EC 1.1.1.284). Catalysed by S-(hydroxymethyl)glutathione dehydrogenase / alcohol dehydrogenase: 141960305.
S-Formylglutathione <=> Formate. S-Formylglutathione + H2O <=> Formate + Glutathione (R00527, EC 3.1.2.12). Catalysed by S-formylglutathione hydrolase: ESD (141973225).
Molybdoenzyme molybdenum cofactor <=> Thio-molybdenum cofactor. Molybdoenzyme molybdenum cofactor + L-Cysteine + Reduced acceptor + H+ <=> Thio-molybdenum cofactor + L-Alanine + H2O + Acceptor (R11583, EC 2.8.1.9). Catalysed by molybdenum cofactor sulfurtransferase: MOCOS (141957620).
Dopamine <=> 3,4-Dihydroxyphenylacetaldehyde. Dopamine + H2O + Oxygen <=> 3,4-Dihydroxyphenylacetaldehyde + Ammonia + Hydrogen peroxide (R04300, EC 1.4.3.21, 1.4.3.4). Catalysed by monoamine oxidase: 141960113, MAOB; primary-amine oxidase: AOC2, AOC3.
Dopamine <=> 3-Methoxytyramine. S-Adenosyl-L-methionine + Dopamine <=> S-Adenosyl-L-homocysteine + 3-Methoxytyramine (R04301, EC 2.1.1.6). Catalysed by catechol O-methyltransferase: TOMT (141966582), COMT (141967628).
3-Methoxytyramine <=> 3-Methoxy-4-hydroxyphenylacetaldehyde. 3-Methoxytyramine + H2O + Oxygen <=> 3-Methoxy-4-hydroxyphenylacetaldehyde + Hydrogen peroxide + Ammonia (R04890, EC 1.4.3.4). Catalysed by monoamine oxidase: 141960113, MAOB.
Homovanillate <=> 3,4-Dihydroxyphenylacetate. S-Adenosyl-L-methionine + 3,4-Dihydroxyphenylacetate <=> S-Adenosyl-L-homocysteine + Homovanillate (R03304, EC 2.1.1.6). Catalysed by catechol O-methyltransferase: TOMT, COMT.
gamma-L-Glutamyl-L-cysteine <=> 5-Oxoproline + L-Cysteine (R02743, EC 4.3.2.9). Catalysed by gamma-glutamylcyclotransferase: GGCT (141957124).
5-Oxoproline <=> L-Glutamate. ATP + 5-Oxoproline + 2 H2O <=> ADP + Orthophosphate + L-Glutamate (R00251, EC 3.5.2.9). Catalysed by 5-oxoprolinase (ATP-hydrolysing): OPLAH (141957211).
Propanoate <=> Propanoyl-CoA. ATP + Propanoate + CoA <=> AMP + Diphosphate + Propanoyl-CoA (R00925, EC 6.2.1.1, 6.2.1.17). Catalysed by acetyl-CoA synthetase: ACSS1, 141962187, ACSS2; propionyl-CoA synthetase: ACSS3 (141958641).
D-Tagatose 6-phosphate <=> D-Tagatose 1,6-bisphosphate. D-Tagatose 6-phosphate + ATP <=> D-Tagatose 1,6-bisphosphate + ADP (R03236, EC 2.7.1.11). Catalysed by 6-phosphofructokinase 1: PFKP, PFKL, PFKM.
D-Tagatose 6-phosphate <=> D-Tagatose 1,6-bisphosphate. CTP + D-Tagatose 6-phosphate <=> CDP + D-Tagatose 1,6-bisphosphate (R03237, EC 2.7.1.11). Catalysed by 6-phosphofructokinase 1: PFKP, PFKL, PFKM.
D-Tagatose 6-phosphate <=> D-Tagatose 1,6-bisphosphate. UTP + D-Tagatose 6-phosphate <=> UDP + D-Tagatose 1,6-bisphosphate (R03238, EC 2.7.1.11). Catalysed by 6-phosphofructokinase 1: PFKP, PFKL, PFKM.
D-Tagatose 6-phosphate <=> D-Tagatose 1,6-bisphosphate. ITP + D-Tagatose 6-phosphate <=> IDP + D-Tagatose 1,6-bisphosphate (R03239, EC 2.7.1.11). Catalysed by 6-phosphofructokinase 1: PFKP, PFKL, PFKM.
D-myo-Inositol 1,4,5-trisphosphate <=> 1D-myo-Inositol 1,4-bisphosphate. D-myo-Inositol 1,4,5-trisphosphate + H2O <=> 1D-myo-Inositol 1,4-bisphosphate + Orthophosphate (R03394, EC 3.1.3.56). Catalysed by inositol polyphosphate 5-phosphatase INPP5J/K: INPP5J, INPP5K.
myo-Inositol 4-phosphate <=> myo-Inositol. myo-Inositol 4-phosphate + H2O <=> myo-Inositol + Orthophosphate (R01186, EC 3.1.3.25). Catalysed by myo-inositol-1(or 4)-monophosphatase: IMPA1, IMPA2.
D-myo-Inositol 1,4,5-trisphosphate <=> 1D-myo-Inositol 1,3,4,5-tetrakisphosphate. 1D-myo-Inositol 1,3,4,5-tetrakisphosphate + H2O <=> D-myo-Inositol 1,4,5-trisphosphate + Orthophosphate (R03434, EC 3.1.3.62). Catalysed by multiple inositol-polyphosphate phosphatase / 2,3-bisphosphoglycerate 3-phosphatase: MINPP1.
1D-myo-Inositol 1,3,4,5-tetrakisphosphate <=> 1D-myo-Inositol 1,3,4-trisphosphate. ATP + 1D-myo-Inositol 1,3,4-trisphosphate <=> ADP + 1D-myo-Inositol 1,3,4,5-tetrakisphosphate (R03428, EC 2.7.1.159). Catalysed by inositol-1,3,4-trisphosphate 5/6-kinase / inositol-tetrakisphosphate 1-kinase: ITPK1.
D-myo-Inositol 1,4,5-trisphosphate <=> 1D-myo-Inositol 1,4,5,6-tetrakisphosphate. ATP + D-myo-Inositol 1,4,5-trisphosphate <=> ADP + 1D-myo-Inositol 1,4,5,6-tetrakisphosphate (R05800, EC 2.7.1.151). Catalysed by inositol-polyphosphate multikinase: IPMK.
1D-myo-Inositol 1,4,5,6-tetrakisphosphate <=> 1D-myo-Inositol 1,3,4,5,6-pentakisphosphate. ATP + 1D-myo-Inositol 1,4,5,6-tetrakisphosphate <=> ADP + 1D-myo-Inositol 1,3,4,5,6-pentakisphosphate (R05801, EC 2.7.1.151). Catalysed by inositol-polyphosphate multikinase: IPMK.
4-Aminobutyraldehyde <=> 4-Aminobutanoate. 4-Aminobutyraldehyde + NADP+ + H2O <=> 4-Aminobutanoate + NADPH + H+ (R01986, EC 1.2.1.3). Catalysed by aldehyde dehydrogenase (NAD+): ALDH2, ALDH3A2; aldehyde dehydrogenase family 9 member A1: ALDH9A1; aldehyde dehydrogenase family 7 member A1: ALDH7A1.
4-Aminobutyraldehyde <=> 4-Aminobutanoate. 4-Aminobutyraldehyde + NAD+ + H2O <=> 4-Aminobutanoate + NADH + H+ (R02549, EC 1.2.1.3). Catalysed by aldehyde dehydrogenase (NAD+): ALDH2, ALDH3A2; aldehyde dehydrogenase family 9 member A1: ALDH9A1; aldehyde dehydrogenase family 7 member A1: ALDH7A1.
N-Methylputrescine <=> 1-Methylpyrrolinium. N-Methylputrescine + Oxygen + H+ <=> 1-Methylpyrrolinium + Hydrogen peroxide + Ammonia (R04027, EC 1.4.3.21). Catalysed by primary-amine oxidase: AOC2, AOC3.
Spermidine <=> Spermine. S-Adenosylmethioninamine + Spermidine <=> 5'-Methylthioadenosine + Spermine (R02869, EC 2.5.1.22). Catalysed by spermine synthase: SMS (141960452).
5-Hydroxy-L-tryptophan <=> 5-Hydroxy-N-formylkynurenine. 5-Hydroxy-L-tryptophan + Oxygen <=> 5-Hydroxy-N-formylkynurenine (R02702, EC 1.13.11.52). Catalysed by indoleamine 2,3-dioxygenase: 141971198.
L-Noradrenaline <=> 3,4-Dihydroxymandelaldehyde. L-Noradrenaline + H2O + Oxygen <=> 3,4-Dihydroxymandelaldehyde + Ammonia + Hydrogen peroxide (R02532, EC 1.4.3.4). Catalysed by monoamine oxidase: 141960113, MAOB.
3,4-Dihydroxymandelaldehyde <=> L-Adrenaline. L-Adrenaline + H2O + Oxygen <=> 3,4-Dihydroxymandelaldehyde + Methylamine + Hydrogen peroxide (R02919, EC 1.4.3.4). Catalysed by monoamine oxidase: 141960113, MAOB.
L-Adrenaline <=> L-Metanephrine. S-Adenosyl-L-methionine + L-Adrenaline <=> S-Adenosyl-L-homocysteine + L-Metanephrine (R02920, EC 2.1.1.6). Catalysed by catechol O-methyltransferase: TOMT, COMT.
L-Metanephrine <=> 3-Methoxy-4-hydroxyphenylglycolaldehyde. L-Metanephrine + H2O + Oxygen <=> 3-Methoxy-4-hydroxyphenylglycolaldehyde + Hydrogen peroxide + Methylamine (R04894, EC 1.4.3.4). Catalysed by monoamine oxidase: 141960113, MAOB.
3,4-Dihydroxymandelaldehyde <=> 3,4-Dihydroxyphenylethyleneglycol. 3,4-Dihydroxyphenylethyleneglycol + NAD+ <=> 3,4-Dihydroxymandelaldehyde + NADH + H+ (R04880, EC 1.1.1.1). Catalysed by S-(hydroxymethyl)glutathione dehydrogenase / alcohol dehydrogenase: 141960305.
3,4-Dihydroxyphenylethyleneglycol <=> 3-Methoxy-4-hydroxyphenylethyleneglycol. S-Adenosyl-L-methionine + 3,4-Dihydroxyphenylethyleneglycol <=> S-Adenosyl-L-homocysteine + 3-Methoxy-4-hydroxyphenylethyleneglycol (R04881, EC 2.1.1.6). Catalysed by catechol O-methyltransferase: TOMT, COMT.
3,4-Dihydroxymandelate <=> 3-Methoxy-4-hydroxymandelate. S-Adenosyl-L-methionine + 3,4-Dihydroxymandelate <=> S-Adenosyl-L-homocysteine + 3-Methoxy-4-hydroxymandelate (R04887, EC 2.1.1.6). Catalysed by catechol O-methyltransferase: TOMT, COMT.
L-Noradrenaline <=> L-Normetanephrine. S-Adenosyl-L-methionine + L-Noradrenaline <=> S-Adenosyl-L-homocysteine + L-Normetanephrine (R02534, EC 2.1.1.6). Catalysed by catechol O-methyltransferase: TOMT, COMT.
L-Normetanephrine <=> 3-Methoxy-4-hydroxyphenylglycolaldehyde. L-Normetanephrine + H2O + Oxygen <=> 3-Methoxy-4-hydroxyphenylglycolaldehyde + Ammonia + Hydrogen peroxide (R04893, EC 1.4.3.4). Catalysed by monoamine oxidase: 141960113, MAOB.
3'-Phosphoadenylyl sulfate <=> Adenylyl sulfate. 3'-Phosphoadenylyl sulfate + H2O <=> Adenylyl sulfate + Orthophosphate (R00508, EC 3.1.3.7). Catalysed by 3'(2'), 5'-bisphosphate nucleotidase: BPNT1 (141956501); Golgi-resident PAP phosphatase: BPNT2 (141957442).
D-Galactose <=> Galactitol. D-Galactose + NADH + H+ <=> Galactitol + NAD+ (R01093, EC 1.1.1.21). Catalysed by aldehyde reductase: 141958998, 141959002.
D-Galactose <=> Galactitol. D-Galactose + NADPH + H+ <=> Galactitol + NADP+ (R01095, EC 1.1.1.21). Catalysed by aldehyde reductase: 141958998, 141959002.
UDP-alpha-D-galactose <=> Lactose. UDP-alpha-D-galactose + D-Glucose <=> UDP + Lactose (R00503, EC 2.4.1.22). Catalysed by beta-1,4-galactosyltransferase 1: B4GALT1; beta-1,4-galactosyltransferase 2: B4GALT2.
Lactose <=> alpha-D-Glucose + D-Galactose. Lactose + H2O <=> alpha-D-Glucose + D-Galactose (R01678, EC 3.2.1.108, 3.2.1.23). Catalysed by lactase-phlorizin hydrolase: LCT (141962255); beta-galactosidase: GLB1.
Raffinose <=> Sucrose. Raffinose + H2O <=> D-Galactose + Sucrose (R01103, EC 3.2.1.22). Catalysed by alpha-galactosidase: GLA (141964471).
Melibiose <=> D-Glucose. Melibiose + H2O <=> D-Galactose + D-Glucose (R01101, EC 3.2.1.22). Catalysed by alpha-galactosidase: GLA.
D-Gal alpha 1->6D-Gal alpha 1->6D-Glucose <=> D-Galactose. D-Gal alpha 1->6D-Gal alpha 1->6D-Glucose + H2O <=> D-Galactose + Melibiose (R05549, EC 3.2.1.22). Catalysed by alpha-galactosidase: GLA.
Raffinose <=> Stachyose. Stachyose + H2O <=> Raffinose + D-Galactose (R03634, EC 3.2.1.22). Catalysed by alpha-galactosidase: GLA.
1-Alkyl-2-acylglycerol <=> 1-Alkyl-2-acylglycerophosphoethanolamine. CDP-ethanolamine + 1-Alkyl-2-acylglycerol <=> CMP + 1-Alkyl-2-acylglycerophosphoethanolamine (R06364, EC 2.7.8.1). Catalysed by choline/ethanolamine phosphotransferase: CEPT1.
sn-Glycerol 3-phosphate <=> Glycerone phosphate. sn-Glycerol 3-phosphate + NAD+ <=> Glycerone phosphate + NADH + H+ (R00842, EC 1.1.1.8). Catalysed by glycerol-3-phosphate dehydrogenase (NAD+): GPD1L (141958076), 141962299, GPD1 (141971836).
sn-Glycerol 3-phosphate <=> Glycerol. ATP + Glycerol <=> ADP + sn-Glycerol 3-phosphate (R00847, EC 2.7.1.30). Catalysed by glycerol kinase: GK (141960320).
sn-Glycerol 3-phosphate <=> Glycerone phosphate. sn-Glycerol 3-phosphate + FAD <=> Glycerone phosphate + FADH2 (R00848, EC 1.1.5.3). Catalysed by glycerol-3-phosphate dehydrogenase: GPD2 (141962713).
Acylglycerone phosphate <=> O-Alkylglycerone phosphate. Acylglycerone phosphate + Long-chain alcohol <=> O-Alkylglycerone phosphate + Long-chain acid anion (R04311, EC 2.5.1.26). Catalysed by alkyldihydroxyacetonephosphate synthase: AGPS (141962262).
1-Alkyl-2-acetyl-sn-glycerol <=> 2-Acetyl-1-alkyl-sn-glycero-3-phosphocholine. CDP-choline + 1-Alkyl-2-acetyl-sn-glycerol <=> CMP + 2-Acetyl-1-alkyl-sn-glycero-3-phosphocholine (R04321, EC 2.7.8.2). Catalysed by choline/ethanolamine phosphotransferase: CEPT1.
2-Acetyl-1-alkyl-sn-glycero-3-phosphocholine <=> 1-Organyl-2-lyso-sn-glycero-3-phosphocholine. Acetyl-CoA + 1-Organyl-2-lyso-sn-glycero-3-phosphocholine <=> CoA + 2-Acetyl-1-alkyl-sn-glycero-3-phosphocholine (R03437, EC 2.3.1.67). Catalysed by lysophosphatidylcholine acyltransferase / lyso-PAF acetyltransferase: LPCAT1 (141957611), LPCAT2 (141963827).
1-Organyl-2-lyso-sn-glycero-3-phosphocholine <=> 1-Radyl-2-acyl-sn-glycero-3-phosphocholine. Acyl-CoA + 1-Organyl-2-lyso-sn-glycero-3-phosphocholine <=> CoA + 1-Radyl-2-acyl-sn-glycero-3-phosphocholine (R03438, EC 2.3.1.23). Catalysed by lysophosphatidylcholine acyltransferase / lyso-PAF acetyltransferase: LPCAT1, LPCAT2.
1-Organyl-2-lyso-sn-glycero-3-phosphocholine <=> 1-Radyl-2-acyl-sn-glycero-3-phosphocholine. 1-Radyl-2-acyl-sn-glycero-3-phosphocholine + H2O <=> 1-Organyl-2-lyso-sn-glycero-3-phosphocholine + Carboxylate (R07387, EC 3.1.1.4). Catalysed by secretory phospholipase A2: PLA2G12A, PLA2G10, PLA2G1B, PLA2G3, PLA2G12B, 141969246, 141969361, 141969402, 141971013; phospholipase B1, membrane-associated: PLB1; calcium-independent phospholipase A2: PLA2G6.
2-Acetyl-1-alkyl-sn-glycero-3-phosphocholine <=> 1-Organyl-2-lyso-sn-glycero-3-phosphocholine. 2-Acetyl-1-alkyl-sn-glycero-3-phosphocholine + H2O <=> 1-Organyl-2-lyso-sn-glycero-3-phosphocholine + Acetate (R04452, EC 3.1.1.47). Catalysed by platelet-activating factor acetylhydrolase IB subunit beta/gamma: PAFAH1B2 (141970717).
1,2-Diacyl-sn-glycerol <=> Phosphatidate. ATP + 1,2-Diacyl-sn-glycerol <=> ADP + Phosphatidate (R02240, EC 2.7.1.107). Catalysed by diacylglycerol kinase (ATP): DGKB (141957072), DGKI (141958949), DGKZ (141962019), 141963093, DGKD (141963419), 141964465, DGKE (141967681), DGKH (141973108), DGKQ (141973297).
N-Acetyl-D-glucosamine 6-phosphate <=> D-Glucosamine 6-phosphate. N-Acetyl-D-glucosamine 6-phosphate + H2O <=> D-Glucosamine 6-phosphate + Acetate (R02059, EC 3.5.1.25). Catalysed by N-acetylglucosamine-6-phosphate deacetylase: AMDHD2 (141966658).
cis-4-Hydroxy-D-proline <=> 1-Pyrroline-4-hydroxy-2-carboxylate. cis-4-Hydroxy-D-proline + Oxygen <=> 1-Pyrroline-4-hydroxy-2-carboxylate + Hydrogen peroxide (R04221, EC 1.4.3.3). Catalysed by D-amino-acid oxidase: DAO.
3-(Methylthio)propanoate <=> 1,2-Dihydroxy-5-(methylthio)pent-1-en-3-one. 1,2-Dihydroxy-5-(methylthio)pent-1-en-3-one + Oxygen <=> 3-(Methylthio)propanoate + Formate + CO (R07363, EC 1.13.11.53). Catalysed by 1,2-dihydroxy-3-keto-5-methylthiopentene dioxygenase: ADI1.
Ethylene oxide <=> Ethylene glycol. Ethylene oxide + H2O <=> Ethylene glycol (R05842, EC 3.3.2.10). Catalysed by soluble epoxide hydrolase / lipid-phosphate phosphatase: EPHX2 (141967134).
Phytic acid <=> 1-Diphosinositol pentakisphosphate. ATP + Phytic acid <=> ADP + 1-Diphosinositol pentakisphosphate (R05799, EC 2.7.4.24). Catalysed by inositol-hexakisphosphate/diphosphoinositol-pentakisphosphate 1-kinase: PPIP5K1 (141965745), PPIP5K2 (141974003).
1-Diphosinositol pentakisphosphate <=> 1D-myo-Inositol 1,5-bis(diphosphate) 2,3,4,6-tetrakisphosphate. ATP + 1-Diphosinositol pentakisphosphate <=> ADP + 1D-myo-Inositol 1,5-bis(diphosphate) 2,3,4,6-tetrakisphosphate (R10548, EC 2.7.4.21). Catalysed by inositol-hexakisphosphate 5-kinase: IP6K2 (141964178), IP6K1 (141964371), IP6K3 (141969599).
Phytic acid <=> 5-PP-InsP5. ATP + Phytic acid <=> ADP + 5-PP-InsP5 (R09087, EC 2.7.4.21). Catalysed by inositol-hexakisphosphate 5-kinase: IP6K2, IP6K1, IP6K3.
5-PP-InsP5 <=> 1D-myo-Inositol 1,5-bis(diphosphate) 2,3,4,6-tetrakisphosphate. ATP + 5-PP-InsP5 <=> ADP + 1D-myo-Inositol 1,5-bis(diphosphate) 2,3,4,6-tetrakisphosphate (R08964, EC 2.7.4.24). Catalysed by inositol-hexakisphosphate/diphosphoinositol-pentakisphosphate 1-kinase: PPIP5K1, PPIP5K2.
Calcidiol <=> Secalciferol. Calcidiol + 2 Reduced adrenal ferredoxin + 2 H+ + Oxygen <=> Secalciferol + 2 Oxidized adrenal ferredoxin + H2O (R09516, EC 1.14.15.16). Catalysed by vitamin D3 24-hydroxylase: CYP24A1 (141967001).
Calcitriol <=> Calcitetrol. Calcitriol + 2 Reduced adrenal ferredoxin + 2 H+ + Oxygen <=> Calcitetrol + 2 Oxidized adrenal ferredoxin + H2O (R09515, EC 1.14.15.16). Catalysed by vitamin D3 24-hydroxylase: CYP24A1.
1-Acylglycerol <=> 1-Acyl-sn-glycerol 3-phosphate. ATP + 1-Acylglycerol <=> ADP + 1-Acyl-sn-glycerol 3-phosphate (R02757, EC 2.7.1.94). Catalysed by acylglycerol kinase: AGK (141958947).
1-Acylglycerol <=> 1,2-Diacyl-sn-glycerol. Acyl-CoA + 1-Acylglycerol <=> CoA + 1,2-Diacyl-sn-glycerol (R03755, EC 2.3.1.22). Catalysed by 2-acylglycerol O-acyltransferase 2: MOGAT2 (141973975); 2-acylglycerol O-acyltransferase 1: MOGAT1 (141963094).
1-Acylglycerol <=> 1,2-Diacyl-sn-glycerol. 2,3-Dehydroacyl-CoA + 1-Acylglycerol <=> CoA + 1,2-Diacyl-sn-glycerol (R03756, EC 2.3.1.22). Catalysed by 2-acylglycerol O-acyltransferase 2: MOGAT2; 2-acylglycerol O-acyltransferase 1: MOGAT1.
Lactosylceramide <=> Globotriaosylceramide. H2O + Globotriaosylceramide <=> D-Galactose + Lactosylceramide (R05961, EC 3.2.1.22). Catalysed by alpha-galactosidase: GLA.
Galactosylgloboside <=> Monosialylgalactosylgloboside. CMP-N-acetylneuraminate + Galactosylgloboside <=> CMP + Monosialylgalactosylgloboside (R05967, EC 2.4.3.2). Catalysed by beta-galactoside alpha-2,3-sialyltransferase (sialyltransferase 4A): ST3GAL1; beta-galactoside alpha-2,3-sialyltransferase (sialyltransferase 4B): ST3GAL2.
Monosialylgalactosylgloboside <=> V3(NeuAc)2-Gb5Cer. Monosialylgalactosylgloboside + CMP-N-acetylneuraminate <=> V3(NeuAc)2-Gb5Cer + CMP (R13175, EC 2.4.3.8). Catalysed by alpha-N-acetylneuraminate alpha-2,8-sialyltransferase (sialyltransferase 8A): ST8SIA1.
Globoside <=> IV4-alpha-Gal-Gb4Cer. UDP-D-galactose + Globoside <=> UDP + IV4-alpha-Gal-Gb4Cer (R11376, EC 2.4.1.228). Catalysed by lactosylceramide 4-alpha-galactosyltransferase: 141958810.
NORint <=> NOR2 antigen. UDP-D-galactose + NORint <=> UDP + NOR2 antigen (R11377, EC 2.4.1.228). Catalysed by lactosylceramide 4-alpha-galactosyltransferase: 141958810.

The pathway described above: Metabolic pathways - Athene noctua (little owl)
KEGG pathway anoc01100
